One subsystem of AGORA2 Bifidobacterium pullorum DSM 20433, a genome-scale metabolic model of Bifidobacterium pullorum DSM 20433, version 2.01: 47 reactions and 18 genes.

1. CDP-glycerol polyglycerophosphate glycerophosphotransferase
   N-Acetyl-beta-D-mannosaminyl-1,4-N-acetyl-D- glucosaminyldiphosphoundecaprenol + 45 CDPglycerol <-> 45 CMP + 45 proton + Prenol-45n teichoic acid  (cytosol)

2. D-alanine-polyphosphoribitol ligase
   45 D-alanine + 45 ATP + Prenol-45n teichoic acid -> 45 AMP + 45 Water + 45 Diphosphate + Prenol-45n teichoic acid-alanine substituted  (cytosol)

3. Teichoic acid D-alanine substituted export
   Peptidoglycan polymer (n-1 subunits) + Prenol-45n teichoic acid-alanine substituted <-> glycerol teichoic acid (n=45), linked, D-ala substituted + Undecaprenyl phosphate  (cytosol)
   Genes: OU11_RS01765 and (OU11_RS01760 or OU11_RS03590 or OU11_RS05995)

4. UDP-N-acetylglucosamine:undecaprenylphosphate N-acetylglucosamine -1-phosphate transferase, EC 2.7.8.33
   UDP-N-acetyl-alpha-D-glucosamine(2-) + Undecaprenyl phosphate -> UMP + Undecaprenyl diphospho N-acetyl-glucosamine  (cytosol)
   Genes: OU11_RS07885

5. Minor teichoic acid synthesis (n=30)
   Water + 30 UDP-N-acetyl-D-galactosamine(2-) + 30 UDPglucose <-> minor teichoic acid (acetylgalactosamine glucose phosphate, n=30) + 30 UDP + 30 UMP  (cytosol)

6. phospho-N-acetylmuramoyl-pentapeptide-transferase (gamma-glutamate), EC 2.7.8.13
   UDP-N-acetylmuramoyl-L-alanyl-gamma-D-glutamyl-L-lysyl-D-alanyl-D-alanine + Undecaprenyl phosphate -> Undecaprenyl-diphospho-N-acetylmuramoyl-L-alanyl-gamma-D-glutamyl-L-lysyl-D-alanyl-D-alanine + UMP  (cytosol)
   Genes: OU11_RS07480

7. UDP-N-acetylglucosamine-N-acetylmuramyl-(pentapeptide)pyrophosphoryl-undecaprenol N-acetylglucosamine transferase, EC 2.4.1.227
   Undecaprenyl-diphospho-N-acetylmuramoyl-L-alanyl-gamma-D-glutamyl-L-lysyl-D-alanyl-D-alanine + UDP-N-acetyl-alpha-D-glucosamine(2-) -> proton + Undecaprenyl-diphospho-N-acetylmuramoyl-(N-acetylglucosamine)-L-alanyl-gamma-D-glutamyl-L-lysyl-D-alanyl-D-alanine + UDP  (cytosol)
   Genes: OU11_RS07495

8. glutamine synthetase (uaaGgla), EC 6.3.1.2
   ATP + Ammonium + Undecaprenyl-diphospho-N-acetylmuramoyl-(N-acetylglucosamine)-L-alanyl-gamma-D-glutamyl-L-lysyl-D-alanyl-D-alanine -> ADP + proton + hydrogenphosphate + Undecaprenyl-diphospho-N-acetylmuramoyl-(N-acetylglucosamine)-L-alanyl-D-isoglutaminyl-L-lysyl-D-alanyl-D-alanine  (cytosol)
   Genes: OU11_RS00395 or OU11_RS07385

9. phospho-N-acetylmuramoyl-pentapeptide-transferase (meso-2,6-diaminopimelate), EC 2.7.8.13
   Undecaprenyl phosphate + UDP-N-acetylmuramoyl-L-alanyl-D-glutamyl-meso-2,6-diaminopimeloyl-D-alanyl-D-alanine -> Undecaprenyl-diphospho-N-acetylmuramoyl-L-alanyl-D-glutamyl-meso-2,6-diaminopimeloyl-D-alanyl-D-alanine + UMP  (cytosol)
   Genes: OU11_RS07480

10. UDP-N-acetylglucosamine-N-acetylmuramyl-(pentapeptide)pyrophosphoryl-undecaprenol N-acetylglucosamine transferase, EC 2.4.1.227
   UDP-N-acetyl-alpha-D-glucosamine(2-) + Undecaprenyl-diphospho-N-acetylmuramoyl-L-alanyl-D-glutamyl-meso-2,6-diaminopimeloyl-D-alanyl-D-alanine -> proton + Undecaprenyl-diphospho-N-acetylmuramoyl-(N-acetylglucosamine)-L-ala-D-glu-meso-2,6-diaminopimeloyl-D-ala-D-ala + UDP  (cytosol)
   Genes: OU11_RS07495

11. glutamine synthetase (uaagmda), EC 6.3.1.2
   ATP + Ammonium + Undecaprenyl-diphospho-N-acetylmuramoyl-(N-acetylglucosamine)-L-ala-D-glu-meso-2,6-diaminopimeloyl-D-ala-D-ala -> ADP + proton + hydrogenphosphate + Undecaprenyl-diphospho-N-acetylmuramoyl-(N-acetylglucosamine)-L-alanyl-D-glutaminyl-meso-2,6-diaminopimeloyl-D-alanyl-D-alanine  (cytosol)
   Genes: OU11_RS00395 or OU11_RS07385

12. Peptidoglycan subunit synthesis
   Peptidoglycan polymer (n-1 subunits) + proton + Undecaprenyl-diphospho-N-acetylmuramoyl-(N-acetylglucosamine)-L-ala-D-glu-meso-2,6-diaminopimeloyl-D-ala-D-ala -> Peptidoglycan polymer (n subunits) + Carbon dioxide + Undecaprenyl diphosphate  (cytosol)
   Genes: OU11_RS05125 or OU11_RS03020

13. undecaprenyl-diphosphatase, EC 3.6.1.27
   Water + Undecaprenyl diphosphate -> proton + hydrogenphosphate + Undecaprenyl phosphate  (cytosol)
   Genes: OU11_RS04195

14. Teichoic acid glucose substituted export
   Peptidoglycan polymer (n-1 subunits) + Prenol-45n teichoic acid-glucose substituted <-> glycerol teichoic acid (n=45), linked, glucose substituted + Undecaprenyl phosphate  (cytosol)
   Genes: (OU11_RS05995 or OU11_RS03590 or OU11_RS01760) and OU11_RS01765

15. Teichoic acid unsubstituted export
   Peptidoglycan polymer (n-1 subunits) + Prenol-45n teichoic acid <-> glycerol teichoic acid (n=45), linked, unsubstituted + Undecaprenyl phosphate  (cytosol)
   Genes: (OU11_RS05995 or OU11_RS01760 or OU11_RS03590) and OU11_RS01765

16. Polyglycerol-phosphate alpha-glucosyltransferase
   Prenol-45n teichoic acid + 45 UDPglucose <-> 45 proton + Prenol-45n teichoic acid-glucose substituted + 45 UDP  (cytosol)

17. glucosamine-1-phosphate N-acetyltransferase, EC 2.3.1.157
   Acetyl-CoA + D-Glucosamine 1-phosphate -> N-Acetyl-D-glucosamine 1-phosphate + Coenzyme A + proton  (cytosol)
   Genes: OU11_RS00150 and OU11_RS00150

18. glutamine synthetase (uaaAgld), EC 6.3.1.2
   ATP + Ammonium + Undecaprenyl-diphospho-N-acetylmuramoyl-(N-acetylglucosamine)-L-alanyl-D-glutamyl-L-lysyl-D-alanyl-D-alanine -> ADP + proton + hydrogenphosphate + Undecaprenyl-diphospho-N-acetylmuramoyl-(N-acetylglucosamine)-L-alanyl-D-glutaminyl-L-lysyl-D-alanyl-D-alanine  (cytosol)
   Genes: OU11_RS00395 or OU11_RS07385

19. isoheptadecanoyl-UDP-glucosyltransferase (monoglucosyl)
   1,2-Diisoheptadecanoyl-sn-glycerol + UDPglucose <-> proton + Monoglucosyl-1,2 diisoheptadecanoylglycerol + UDP  (cytosol)

20. isoheptadecanoyl-UDP-glucosyltransferase (diglucosyl)
   Monoglucosyl-1,2 diisoheptadecanoylglycerol + UDPglucose <-> Diglucosyl-1,2 diisoheptadecanoylglycerol + proton + UDP  (cytosol)

21. isoheptadecanoyl-lipoteichoic acid synthesis (n=24), linked, unsubstituted, EC 2.7.8.12
   24 CDPglycerol + Diglucosyl-1,2 diisoheptadecanoylglycerol <-> 24 CMP + 24 proton + Isoheptadecanoyllipoteichoic acid (n=24), linked, unsubstituted  (cytosol)

22. Isoheptadecanoyl-lipoteichoic acid synthesis n=24 linked glucose substituted
   Isoheptadecanoyllipoteichoic acid (n=24), linked, unsubstituted + 24 UDPglucose <-> 24 proton + Isoheptadecanoyllipoteichoic acid (n=24), linked, glucose substituted + 24 UDP  (cytosol)

23. Isoheptadecanoyl-lipoteichoic acid synthesis n=24 unlinked D-alanine substituted
   24 D-alanine + 24 ATP + Isoheptadecanoyllipoteichoic acid (n=24), linked, unsubstituted -> 24 AMP + 24 Water + Isoheptadecanoyllipoteichoic acid (n=24), linked, D-alanine substituted + 24 Diphosphate  (cytosol)

24. isoheptadecanoyl-lipoteichoic acid synthesis (n=24), linked, N-acetylglucosamine substituted, EC 2.7.8.-
   Isoheptadecanoyllipoteichoic acid (n=24), linked, unsubstituted + 24 UDP-N-acetyl-alpha-D-glucosamine(2-) <-> 24 proton + Isoheptadecanoyllipoteichoic acid (n=24), linked, N-acetyl-D-glucosamine + 24 UDP  (cytosol)
   Genes: OU11_RS07885

25. phosphoglucosamine mutase, EC 5.4.2.10
   D-Glucosamine 1-phosphate <-> D-Glucosamine 6-phosphate  (cytosol)
   Genes: OU11_RS04985

26. Stearoyl-UDP-glucosyltransferase monoglucosyl
   1,2-Diacyl-sn-glycerol (dioctadecanoyl, n-C18:0) + UDPglucose -> proton + Monoglucosyl-1,2 distearoylglycerol + UDP  (cytosol)

27. Stearoyl-UDP-glucosyltransferase diglucosyl
   Monoglucosyl-1,2 distearoylglycerol + UDPglucose -> Diglucosyl-1,2 distearoylglycerol + proton + UDP  (cytosol)

28. stearoyl-lipoteichoic acid synthesis (n=24), linked, unsubstituted, EC 2.7.8.12
   24 CDPglycerol + Diglucosyl-1,2 distearoylglycerol <-> 24 CMP + 24 proton + Stearoyllipoteichoic acid (n=24), linked, unsubstituted  (cytosol)

29. Stearoyl-lipoteichoic acsd synthesis n=24 linked glucose substituted
   Stearoyllipoteichoic acid (n=24), linked, unsubstituted + 24 UDPglucose <-> 24 proton + Stearoyllipoteichoic acid (n=24), linked, glucose substituted + 24 UDP  (cytosol)

30. Stearoyl-lipoteichoic acid synthesis n=24 unlinked D-alanine substituted
   24 D-alanine + 24 ATP + Stearoyllipoteichoic acid (n=24), linked, unsubstituted -> 24 AMP + 24 Water + 24 Diphosphate + Stearoyllipoteichoic acid (n=24), linked, D-alanine substituted  (cytosol)

31. stearoyl-lipoteichoic acid synthesis (n=24), linked, N-acetylglucosamine substituted, EC 2.7.8.-
   Stearoyllipoteichoic acid (n=24), linked, unsubstituted + 24 UDP-N-acetyl-alpha-D-glucosamine(2-) <-> 24 proton + Stearoyllipoteichoic acid (n=24), linked, N-acetyl-D-glucosamine + 24 UDP  (cytosol)
   Genes: OU11_RS07885

32. anteisoheptadecanoyl-lipoteichoic acid synthesis (n=24), linked, unsubstituted, EC 2.7.8.12
   24 CDPglycerol + Diglucosyl-1,2 dianteisoheptadecanoylglycerol <-> Anteisoheptadecanoyllipoteichoic acid (n=24), linked, unsubstituted + 24 CMP + 24 proton  (cytosol)

33. Anteisoheptadecanoyl-lipoteichoic acid synthesis n=24 linked glucose substituted
   Anteisoheptadecanoyllipoteichoic acid (n=24), linked, unsubstituted + 24 UDPglucose <-> Anteisoheptadecanoyllipoteichoic acid (n=24), linked, glucose substituted + 24 proton + 24 UDP  (cytosol)

34. Anteisoheptadecanoyl-lipoteichoic acid synthesis n=24 unlinked D-alanine substituted
   Anteisoheptadecanoyllipoteichoic acid (n=24), linked, unsubstituted + 24 D-alanine + 24 ATP -> Anteisoheptadecanoyllipoteichoic acid (n=24), linked, D-alanine substituted + 24 AMP + 24 Water + 24 Diphosphate  (cytosol)

35. anteisoheptadecanoyl-lipoteichoic acid synthesis (n=24), linked, N-acetylglucosamine substituted, EC 2.7.8.-
   Anteisoheptadecanoyllipoteichoic acid (n=24), linked, unsubstituted + 24 UDP-N-acetyl-alpha-D-glucosamine(2-) <-> Anteisoheptadecanoyllipoteichoic acid (n=24), linked, N-acetyl-D-glucosamine + 24 proton + 24 UDP  (cytosol)
   Genes: OU11_RS07885

36. myristoyl-lipoteichoic acid synthesis (n=24), linked, N-acetylglucosamine substituted, EC 2.7.8.-
   Myristoyllipoteichoic acid (n=24), linked, unsubstituted + 24 UDP-N-acetyl-alpha-D-glucosamine(2-) <-> 24 proton + Myristoyllipoteichoic acid (n=24), linked, N-acetyl-D-glucosamine + 24 UDP  (cytosol)
   Genes: OU11_RS07885

37. palmitoyl-lipoteichoic acid synthesis (n=24), linked, N-acetylglucosamine substituted, EC 2.7.8.-
   Palmitoyllipoteichoic acid (n=24), linked, unsubstituted + 24 UDP-N-acetyl-alpha-D-glucosamine(2-) <-> 24 proton + Palmitoyllipoteichoic acid (n=24), linked, N-acetyl-D-glucosamine + 24 UDP  (cytosol)
   Genes: OU11_RS07885

38. anteisopentadecanoyl-lipoteichoic acid synthesis (n=24), linked, N-acetylglucosamine substituted, EC 2.7.8.-
   Anteisopentadecanoyllipoteichoic acid (n=24), linked, unsubstituted + 24 UDP-N-acetyl-alpha-D-glucosamine(2-) <-> Anteisopentadecanoyllipoteichoic acid (n=24), linked, N-acetyl-D-glucosamine + 24 proton + 24 UDP  (cytosol)
   Genes: OU11_RS07885

39. isotetradecanoyl-lipoteichoic acid synthesis (n=24), linked, N-acetylglucosamine substituted, EC 2.7.8.-
   Isotetradecanoyllipoteichoic acid (n=24), linked, unsubstituted + 24 UDP-N-acetyl-alpha-D-glucosamine(2-) <-> 24 proton + Isotetradecanoyllipoteichoic acid (n=24), linked, N-acetyl-D-glucosamine + 24 UDP  (cytosol)
   Genes: OU11_RS07885

40. isopentadecanoyl-lipoteichoic acid synthesis (n=24), linked, N-acetylglucosamine substituted, EC 2.7.8.-
   Isopentadecanoyllipoteichoic acid (n=24), linked, unsubstituted + 24 UDP-N-acetyl-alpha-D-glucosamine(2-) <-> 24 proton + Isopentadecanoyllipoteichoic acid (n=24), linked, N-acetyl-D-glucosamine + 24 UDP  (cytosol)
   Genes: OU11_RS07885

41. isohexadecanoyl-lipoteichoic acid synthesis (n=24), linked, N-acetylglucosamine substituted, EC 2.7.8.-
   Isohexadecanoyllipoteichoic acid (n=24), linked, unsubstituted + 24 UDP-N-acetyl-alpha-D-glucosamine(2-) <-> 24 proton + Isohexadecanoyllipoteichoic acid (n=24), linked, N-acetyl-D-glucosamine + 24 UDP  (cytosol)
   Genes: OU11_RS07885

42. UDP-N-acetylenolpyruvoylglucosamine reductase, EC 1.1.1.158
   proton + Nicotinamide adenine dinucleotide phosphate - reduced + UDP-N-acetyl-3-O-(1-carboxyvinyl)-D-glucosamine -> Nicotinamide adenine dinucleotide phosphate + UDP-N-acetylmuramate  (cytosol)
   Genes: OU11_RS07650

43. UDP-N-acetylmuramoyl-L-alanine synthetase, EC 6.3.2.8
   L-alanine + ATP + UDP-N-acetylmuramate -> ADP + proton + hydrogenphosphate + UDP-N-acetylmuramoyl-L-alanine  (cytosol)
   Genes: OU11_RS07500

44. UDP-N-acetylmuramoyl-L-alanyl-D-glutamate synthetase, EC 6.3.2.9
   ATP + D-Glutamate + UDP-N-acetylmuramoyl-L-alanine -> ADP + proton + hydrogenphosphate + UDP-N-acetylmuramoyl-L-alanyl-D-glutamate  (cytosol)
   Genes: OU11_RS07485

45. UDP-N-acetylmuramoyl-L-alanyl-D-glutamyl-meso-2,6-diaminopimelate synthetase, EC 6.3.2.13
   meso-2,6-Diaminoheptanedioate + ATP + UDP-N-acetylmuramoyl-L-alanyl-D-glutamate -> ADP + proton + hydrogenphosphate + UDP-N-acetylmuramoyl-L-alanyl-D-gamma-glutamyl-meso-2,6-diaminopimelate  (cytosol)
   Genes: OU11_RS07470

46. UDP-N-acetylmuramoyl-L-alanyl-D-glutamyl-meso-2,6-diaminopimeloyl-D-alanyl-D-alanine synthetase, EC 6.3.2.15
   D-Alanyl-D-alanine + ATP + UDP-N-acetylmuramoyl-L-alanyl-D-gamma-glutamyl-meso-2,6-diaminopimelate -> ADP + proton + hydrogenphosphate + UDP-N-acetylmuramoyl-L-alanyl-D-glutamyl-meso-2,6-diaminopimeloyl-D-alanyl-D-alanine  (cytosol)

47. Undecaprenyl diphosphate synthase, EC 2.5.1.31
   Farnesyl diphosphate + 8 Isopentenyl diphosphate -> 8 Diphosphate + Undecaprenyl diphosphate  (cytosol)

Subsystem: Cell wall biosynthesis